Pyruvate metabolism in Limosilactobacillus mucosae
Subsystem of Lactobacillus mucosae DPC 6426 (Tjmoutinho/Lactobacillus), a genome-scale metabolic model of Limosilactobacillus mucosae. It holds 9 reactions and 15 genes.
The model file names no subsystems; reactions are grouped by the subsystem or pathway that their identifiers have in BiGG, VMH, KEGG or MetaCyc, so a group may be only a fragment of its pathway.

1. (R)-Lactate:ferricytochrome-c 2-oxidoreductase, EC 1.1.2.4
   2 Cytochrome c3+ + D-Lactate <=> Pyruvate + 2 H+ + 2 Cytochrome c2+  (cytosol)
   Genes: 97478_._11_._peg_._1130 or 97478_._11_._peg_._1132 or 97478_._11_._peg_._1609

2. Pyruvate:oxygen 2-oxidoreductase (phosphorylating), EC 1.2.3.3
   O2 + Phosphate + Pyruvate + H+ => CO2 + H2O2 + Acetylphosphate  (cytosol)
   Genes: 97478_._11_._peg_._1856

3. diphosphate:acetate phosphotransferase, EC 2.7.2.12
   PPi + Acetate <=> Phosphate + Acetylphosphate  (cytosol)
   Genes: 97478_._11_._peg_._494

4. (R)-Lactate:NAD+ oxidoreductase, EC 1.1.1.28
   NAD + D-Lactate <=> NADH + Pyruvate + H+  (cytosol)
   Genes: (97478_._11_._peg_._1130 or 97478_._11_._peg_._1132 or 97478_._11_._peg_._1609) or (97478_._11_._peg_._1130 or 97478_._11_._peg_._1132 or 97478_._11_._peg_._1609)

5. (S)-Lactate:ferricytochrome-c 2-oxidoreductase, EC 1.1.2.3
   2 Cytochrome c3+ + L-Lactate <=> Pyruvate + 2 H+ + 2 Cytochrome c2+  (cytosol)
   Genes: 97478_._11_._peg_._1077 or 97478_._11_._peg_._111 or 97478_._11_._peg_._1766 or 97478_._11_._peg_._1855 or 97478_._11_._peg_._654 or 97478_._11_._peg_._995

6. oxaloacetate carboxy-lyase (pyruvate-forming), EC 1.1.1.38, 1.1.1.40, 4.1.1.112
   Oxaloacetate + H+ => CO2 + Pyruvate  (cytosol)
   Genes: 97478_._11_._peg_._870

7. (S)-malate:NAD+ oxidoreductase (decarboxylating), EC 1.1.1.38, 1.1.1.39
   NAD + L-Malate => NADH + CO2 + Pyruvate  (cytosol)
   Genes: 97478_._11_._peg_._1673

8. (S)-Malate:NADP+ oxidoreductase(oxaloacetate-decarboxylating), EC 1.1.1.40
   NADP + L-Malate => NADPH + CO2 + Pyruvate  (cytosol)
   Genes: 97478_._11_._peg_._649

9. (S)-lactate acetaldehyde-lyase (formate-forming), EC 4.1.2.36
   L-Lactate <=> Formate + Acetaldehyde  (cytosol)
   Genes: 97478_._11_._peg_._1467

Genes: 97478_._11_._peg_._1856, 97478_._11_._peg_._1130, 97478_._11_._peg_._1132, 97478_._11_._peg_._1609, 97478_._11_._peg_._870, 97478_._11_._peg_._1077, 97478_._11_._peg_._111, 97478_._11_._peg_._1766, 97478_._11_._peg_._1855, 97478_._11_._peg_._654, 97478_._11_._peg_._995, 97478_._11_._peg_._1673, 97478_._11_._peg_._494, 97478_._11_._peg_._649, 97478_._11_._peg_._1467